One subsystem of Diaphorobacter-nitroreducens (paromita98/RECONSTRUCTION-OF-GENOME-SCALE-METABOLIC-MODEL), a genome-scale metabolic model of Diaphorobacter nitroreducens: 9 reactions.

reaction | equation | compartment | EC | gene rule | PMID
Acetamide amidohydrolase | H2O + Acetamide -> NH3 + Acetate | cytosol | 3.5.1.4 | - | -
L-Arginine:oxygen 2-oxidoreductase (decarboxylating) | O2 + L-Arginine -> H2O + CO2 + 4-Guanidinobutanamide | cytosol | 1.13.12.1 | - | -
4-Guanidinobutanamide amidohydrolase | H2O + 4-Guanidinobutanamide -> NH3 + 4-Guanidinobutanoate | cytosol | 3.5.1.4 | - | -
4-Guanidinobutanoate amidinohydrolase | H2O + 4-Guanidinobutanoate -> Urea + GABA | cytosol | 3.5.3.7 | - | -
2-phenylacetamide amidohydrolase | H2O + H+ + 2-Phenylacetamide -> NH3 + PACT | cytosol | 3.5.1.4 | - | -
Indole-3-acetamide amidohydrolase | H2O + Indole-3-acetamide -> NH3 + Indoleacetate | cytosol | 3.5.1.4 | - | -
AMID5 | H2O + Acrylamide -> NH3 + Acrylate | cytosol | 3.5.1.4 | - | -
Acylamide aminohydrolase | H2O + Benzamide -> NH3 + Benzoate | cytosol | 3.5.1.4 | - | -
Monocarboxylic acid amide amidohydrolase | H2O + Monocarboxylic acid amide -> NH3 + Carboxylic acid | cytosol | 3.5.1.4 | - | -

Subsystem: L-arginine degradation X (arginine monooxygenase pathway)